Pathway: Degradation of aromatic compounds - Oryza sativa japonica (Japanese rice)
KEGG pathway osa01220
Organism: Oryza sativa japonica (Japanese rice) (Eukaryotes > Plants > Monocots > Grass family)
Genes are placed on KEGG's reference pathway by orthology. The organism may not use every step.
Class: Pathway map

Microorganisms are known to be capable of degrading diverse chemical substances including man-made chemicals in the environment that are mostly aromatic compounds. This diagram illustrates combination patterns of reaction modules for biodegradation of aromatic compounds, consisting of three main types of ring dihydroxylation modules, followed by meta- or ortho-cleavage modules, together with an optional preprocessing module for converting methyl group to carboxyl group on the aromatic ring.

Reactions:
  trans-Cinnamate => 4-Coumarate. trans-Cinnamate + [Reduced NADPH---hemoprotein reductase] + Oxygen <=> 4-Coumarate + [Oxidized NADPH---hemoprotein reductase] + H2O (R02253, EC 1.14.14.91). Catalysed by trans-cinnamate 4-monooxygenase: 4329324, 4329329, 4338409, 9270590.
  6-Hydroxyhexanoic acid => Adipate semialdehyde. 6-Hydroxyhexanoic acid + NADP+ <=> Adipate semialdehyde + NADPH + H+ (R05231, EC 1.1.1.2). Catalysed by alcohol dehydrogenase (NADP+): 136356546, 4327475, 4327476, 4338987, 4339090, 9271397.
  1-Hydroxymethylnaphthalene => 1-Naphthaldehyde. 1-Hydroxymethylnaphthalene + NAD+ <=> 1-Naphthaldehyde + NADH + H+ (R06917, EC 1.1.1.1). Catalysed by S-(hydroxymethyl)glutathione dehydrogenase / alcohol dehydrogenase: FALDH (4331130), 4331893, 4331894, 4343942.
  (2-Naphthyl)methanol => 2-Naphthaldehyde. (2-Naphthyl)methanol + NAD+ <=> 2-Naphthaldehyde + NADH + H+ (R06927, EC 1.1.1.1). Catalysed by S-(hydroxymethyl)glutathione dehydrogenase / alcohol dehydrogenase: FALDH, 4331893, 4331894, 4343942.
  Cinnamoyl-CoA => p-Coumaroyl-CoA. Cinnamoyl-CoA + [Reduced NADPH---hemoprotein reductase] + Oxygen <=> p-Coumaroyl-CoA + [Oxidized NADPH---hemoprotein reductase] + H2O (R08815, EC 1.14.14.91). Catalysed by trans-cinnamate 4-monooxygenase: 4329324, 4329329, 4338409, 9270590.
